The Consensus Genome-Scale Metabolic Model of Yeast (hongzhonglu/digital_cell_course): Ubiquinone and other terpenoid-quinone biosynthesis
Organism: Saccharomyces cerevisiae S288C
4 reactions and 1 gene.

reaction | equation | compartment | EC | gene rule | PMID
r_0070: 4-hydroxybenzoate formation | 4-hydroxybenzoyl-CoA + H2O -> 4-hydroxybenzoate + CoA + H+ | mitochondrion | - | - | 11583838
r_0461: geranylgeranyltranstransferase | geranylgeranyl diphosphate + isopentenyl diphosphate -> diphosphate + pentaprenyl diphosphate | cytoplasm | - | - | 15792955
r_1685: chorismate pyruvate lyase | chorismate -> 4-hydroxybenzoate + pyruvate | cytoplasm | - | - | -
r_4158: NADPH2:quinone oxidoreductase | H+ + NADPH + 2 quinone <-> NADP(+) + 2 1,4-benzosemiquinone | cytoplasm | 1.6.5.5 | ZTA1 [YBR046C] | -